L-isoleucine biosynthesis IV in Maribacter algarum (ex Zhang et al. 2020)
Subsystem of Maribacter_algarum (AuReMe/HoloInteract), a genome-scale metabolic model of Maribacter algarum (ex Zhang et al. 2020). It holds 3 reactions and 4 genes.

- H+ + pyruvate + 2-oxobutanoate => (S)-2-aceto-2-hydroxybutanoate + CO2 in the cytosol. 2-aceto-2-hydroxy-butyrate synthase, encoded by (FEE95_RS11615) or (FEE95_RS11595).
- L-isoleucine + 2-oxoglutarate <=> L-glutamate + (3S)-3-methyl-2-oxopentanoate in the cytosol. branched-chain amino acid aminotransferase, encoded by FEE95_RS19180.
- (R)-2,3-dihydroxy-3-methylpentanoate => (3S)-3-methyl-2-oxopentanoate + H2O in the cytosol. 2,3-Dihydroxy-3-methylvalerate dehydratase, encoded by FEE95_RS11590.

Genes: FEE95_RS11615, FEE95_RS11595, FEE95_RS19180, FEE95_RS11590